One subsystem of SRR9274600.asm1 (Gibbons-Lab/2021_microbiome_course_data), a genome-scale metabolic model of an organism or community that the file does not name: 120 reactions and 61 genes.
The model file names no subsystems; reactions are grouped by the subsystem or pathway that their identifiers have in BiGG, VMH, KEGG or MetaCyc, so a group may be only a fragment of its pathway.

1. 3'-nucleotidase (UMP) (periplasm), EC 3.1.3.6
   3 UMP + H2O => Phosphate + Uridine  (periplasm)
   Genes: k141_59_101
   Rhea 27890, 27891; KEGG R01877; MetaNetX MNXR94932

2. 3'-nucleotidase (CMP) (periplasm), EC 3.1.3.6
   3 CMP + H2O => Cytidine + Phosphate  (periplasm)
   Genes: k141_195_27 or k141_59_101
   Rhea 27894, 27895; KEGG R02370; MetaNetX MNXR94934

3. 3'-nucleotidase (AMP) (periplasm), EC 3.1.3.6
   3 AMP + H2O => Adenosine + Phosphate  (periplasm)
   Genes: k141_195_27 or k141_59_101
   Rhea 27898, 27899; KEGG R01562; MetaNetX MNXR94935

4. 3'-nucleotidase (GMP) (periplasm), EC 3.1.3.6
   Guanosine 3 phosphate + H2O => Guanosine + Phosphate  (periplasm)
   Genes: k141_59_101
   Rhea 27862, 27863; KEGG R02148; MetaNetX MNXR94936

5. Adenylate kinase, EC 2.7.4.3
   AMP + ATP <=> 2 ADP  (cytosol)
   Genes: k141_61_14
   Rhea 12973, 12974; KEGG R00127; MetaNetX MNXR95450

6. Adentylate kinase (GTP), EC 2.7.4.10, 2.7.4.4
   AMP + GTP <=> ADP + GDP  (cytosol)
   Genes: k141_61_14
   Rhea 29863, 29864; MetaNetX MNXR95452

7. Adenylate cyclase, EC 4.6.1.1
   ATP => CAMP + Diphosphate  (cytosol)
   Rhea 15389, 15390; KEGG R00089; MetaNetX MNXR95444

8. 3',5'-cyclic-nucleotide phosphodiesterase, EC 3.1.4.17, 3.1.4.53
   CAMP + H2O => AMP + H+  (cytosol)
   Genes: k141_77_16
   Rhea 25277, 25278; KEGG R00191; MetaNetX MNXR95886

9. ADPribose diphosphatase, EC 3.6.1.13
   ADPribose + H2O => AMP + 2 H+ + Alpha-D-Ribose 5-phosphate  (cytosol)
   Genes: k141_167_50
   MetaNetX MNXR95480

10. AMP nucleosidase, EC 3.2.2.4
   AMP + H2O => Adenine + Alpha-D-Ribose 5-phosphate  (cytosol)
   Genes: k141_102_15
   MetaNetX MNXR95827

11. Adenine phosphoribosyltransferase, EC 2.4.2.7, 2.4.2.8
   Adenine + 5-Phospho-alpha-D-ribose 1-diphosphate => AMP + Diphosphate  (cytosol)
   Genes: k141_125_14 or k141_176_24 or k141_61_13 or k141_62_73
   Rhea 16609, 16610; KEGG R00190; MetaNetX MNXR95482

12. Purine-nucleoside phosphorylase (Adenosine), EC 2.4.2.1
   Adenosine + Phosphate <=> Adenine + Alpha-D-Ribose 1-phosphate  (cytosol)
   Genes: k141_180_101 or k141_196_4
   Rhea 27642, 27643; KEGG R01561; MetaNetX MNXR103343

13. Purine-nucleoside phosphorylase (Deoxyadenosine), EC 2.4.2.1
   Deoxyadenosine + Phosphate <=> 2-Deoxy-D-ribose 1-phosphate + Adenine  (cytosol)
   Genes: k141_180_101 or k141_196_4
   Rhea 27742, 27743; KEGG R02557; MetaNetX MNXR103344

14. Deoxyuridine phosphorylase, EC 2.4.2.1, 2.4.2.2, 2.4.2.3, 2.4.2.4
   Deoxyuridine + Phosphate <=> 2-Deoxy-D-ribose 1-phosphate + Uracil  (cytosol)
   Genes: k141_180_101 or k141_196_4
   Rhea 22824, 22825; KEGG R02484; MetaNetX MNXR97818

15. Purine-nucleoside phosphorylase (Deoxyguanosine), EC 2.4.2.1, 2.4.2.4
   Deoxyguanosine + Phosphate <=> 2-Deoxy-D-ribose 1-phosphate + Guanine  (cytosol)
   Genes: k141_180_101 or k141_196_4
   Rhea 27738, 27739; KEGG R01969; MetaNetX MNXR103346

16. Purine-nucleoside phosphorylase (Deoxyinosine), EC 2.4.2.1, 2.4.2.4
   Deoxyinosine + Phosphate <=> 2-Deoxy-D-ribose 1-phosphate + Hypoxanthine  (cytosol)
   Genes: k141_180_101 or k141_196_4
   Rhea 27750, 27751; KEGG R02748; MetaNetX MNXR103348

17. Thymidine phosphorylase, EC 2.4.2.2, 2.4.2.4
   Phosphate + Thymidine <=> 2-Deoxy-D-ribose 1-phosphate + Thymine  (cytosol)
   Genes: k141_196_4
   Rhea 16037, 16038; KEGG R01570; MetaNetX MNXR104887

18. Hypoxanthine phosphoribosyltransferase (Hypoxanthine), EC 2.4.2.8
   Hypoxanthine + 5-Phospho-alpha-D-ribose 1-diphosphate => IMP + Diphosphate  (cytosol)
   Genes: k141_61_13
   Rhea 17973, 17974; KEGG R01132; MetaNetX MNXR100752

19. 5'-nucleotidase (IMP), EC 3.1.3.5, 3.1.3.99
   H2O + IMP => Inosine + Phosphate  (cytosol)
   Genes: k141_195_27
   Rhea 27718, 27719; KEGG R01126; MetaNetX MNXR102030

20. Purine-nucleoside phosphorylase (Inosine), EC 2.4.2.1, 2.4.2.15
   Inosine + Phosphate <=> Hypoxanthine + Alpha-D-Ribose 1-phosphate  (cytosol)
   Genes: k141_180_101 or k141_196_4
   Rhea 27646, 27647; KEGG R01863; MetaNetX MNXR103347

21. Purine-nucleoside phosphorylase (Guanosine), EC 2.4.2.1, 2.4.2.15
   Guanosine + Phosphate <=> Guanine + Alpha-D-Ribose 1-phosphate  (cytosol)
   Genes: k141_180_101 or k141_196_4
   Rhea 13233, 13234; KEGG R02147; MetaNetX MNXR103345

22. Guanine deaminase, EC 3.5.4.3
   Guanine + H2O + H+ => Ammonium + Xanthine  (cytosol)
   Genes: k141_125_124
   Rhea 14665, 14666; KEGG R01676; MetaNetX MNXR100464

23. Purine-nucleoside phosphorylase (Xanthosine), EC 2.4.2.-, 2.4.2.1
   Phosphate + Xanthosine <=> Alpha-D-Ribose 1-phosphate + Xanthine  (cytosol)
   Genes: k141_196_4
   Rhea 27638, 27639; KEGG R02297; MetaNetX MNXR103349

24. Xanthine phosphoribosyltransferase, EC 2.4.2.22, 2.4.2.8
   5-Phospho-alpha-D-ribose 1-diphosphate + Xanthine => Diphosphate + Xanthosine 5'-phosphate  (cytosol)
   Genes: k141_125_14 or k141_61_13
   Rhea 10800, 10801; KEGG R02142; MetaNetX MNXR105243

25. 5'-nucleotidase (XMP), EC 3.1.3.5
   H2O + Xanthosine 5'-phosphate => Phosphate + Xanthosine  (cytosol)
   Genes: k141_152_109 or k141_195_27
   Rhea 28530, 28531; KEGG R02719; MetaNetX MNXR102029

26. Guanine phosphoribosyltransferase, EC 2.4.2.22, 2.4.2.7, 2.4.2.8
   Guanine + 5-Phospho-alpha-D-ribose 1-diphosphate => GMP + Diphosphate  (cytosol)
   Genes: k141_176_24 or k141_61_13 or k141_62_73
   Rhea 25424, 25425; KEGG R01229; MetaNetX MNXR100409

27. Guanylate kinase (GMP:ATP), EC 2.7.4.8
   ATP + GMP <=> ADP + GDP  (cytosol)
   Genes: k141_75_144
   Rhea 20780, 20781; KEGG R00332; MetaNetX MNXR100144

28. 5'-nucleotidase (GMP), EC 3.1.3.5
   GMP + H2O => Guanosine + Phosphate  (cytosol)
   Genes: k141_152_109 or k141_195_27
   Rhea 27714, 27715; KEGG R01227; MetaNetX MNXR100381

29. Dihydrouracil dehydrogenase (NAD), EC 1.3.1.1
   5,6-dihydrouracil + Nicotinamide adenine dinucleotide <=> H+ + Nicotinamide adenine dinucleotide - reduced + Uracil  (cytosol)
   Genes: k141_58_17
   Rhea 20189, 20190; KEGG R00977; MetaNetX MNXR97816

30. Uracil phosphoribosyltransferase, EC 2.4.2.9
   5-Phospho-alpha-D-ribose 1-diphosphate + Uracil => Diphosphate + UMP  (cytosol)
   Genes: k141_147_29
   Rhea 13017, 13018; KEGG R00966; MetaNetX MNXR105142

31. 5'-nucleotidase (UMP), EC 3.1.3.5
   H2O + UMP => Phosphate + Uridine  (cytosol)
   Genes: k141_152_109 or k141_195_27
   Rhea 29359, 29360; KEGG R00963; MetaNetX MNXR102032

32. Uridine kinase  ATPUridine, EC 2.7.1.213, 2.7.1.48
   ATP + Uridine => ADP + H+ + UMP  (cytosol)
   Genes: k141_103_27 or k141_31_11
   Rhea 16825, 16826; KEGG R00964; MetaNetX MNXR105162

33. UMP kinase, EC 2.7.4.14, 2.7.4.22, 2.7.4.4
   ATP + UMP <=> ADP + UDP  (cytosol)
   Genes: k141_106_41 or k141_109_131 or k141_58_15 or (k141_106_41 and k141_109_131)
   Rhea 24400, 24401; KEGG R00158; MetaNetX MNXR105118

34. Uridine kinase (GTP:Uridine), EC 2.7.1.48
   GTP + Uridine => GDP + H+ + UMP  (cytosol)
   Genes: k141_103_27 or k141_31_11
   Rhea 27650, 27651; KEGG R00968; MetaNetX MNXR105163

35. Ap4A synthetase, EC 2.7.7
   2 ATP + H+ => P1,P4-Bis(5'-adenosyl) tetraphosphate + Diphosphate  (cytosol)
   Genes: k141_109_31 or k141_200_2
   Rhea 34935, 34936; MetaNetX MNXR95858

36. Ap4A hydrolase, EC 3.6.1.41
   P1,P4-Bis(5'-adenosyl) tetraphosphate + H2O => 2 ADP + 2 H+  (cytosol)
   Rhea 24252, 24253; KEGG R00125; MetaNetX MNXR95856

37. ATP amine hydrolysis (spontaneous), EC 3.5.4.17, 3.5.4.18
   ATP + H2O + H+ => ITP + Ammonium  (cytosol)
   Genes: none (spontaneous)
   Rhea 13037, 13038; KEGG R00088; MetaNetX MNXR96130

38. Adentylate kinase (ITP)
   AMP + ITP <=> ADP + IDP  (cytosol)
   Genes: k141_61_14
   Rhea 29867, 29868; MetaNetX MNXR95453

39. Nucleoside-triphosphatase (ITP), EC 3.6.1.5
   H2O + ITP => H+ + IDP + Phosphate  (cytosol)
   Genes: k141_109_141
   Rhea 28330, 28331; KEGG R00719; MetaNetX MNXR100892

40. Nucleoside triphosphate pyrophosphorylase (itp), EC 3.6.1.-, 3.6.1.8, 3.6.1.9
   H2O + ITP => H+ + IMP + Diphosphate  (cytosol)
   Genes: k141_19_16 or k141_59_93
   Rhea 29399, 29400; KEGG R00720; MetaNetX MNXR102056

41. Cytosine deaminase, EC 3.5.4.1
   Cytosine + H2O + H+ => Ammonium + Uracil  (cytosol)
   Genes: k141_109_123
   Rhea 20605, 20606; KEGG R00974; MetaNetX MNXR96927

42. Cytidylate kinase (CMP), EC 2.7.4.14, 2.7.4.25
   ATP + CMP <=> ADP + CDP  (cytosol)
   Genes: k141_106_41 or k141_58_15
   Rhea 11600, 11601; KEGG R00512; MetaNetX MNXR97047

43. Nucleoside-diphosphate kinase (ATP:CDP), EC 2.7.4.6
   ATP + CDP <=> ADP + CTP  (cytosol)
   Genes: k141_142_38 or k141_61_14
   Rhea 25237, 25238; KEGG R00570; MetaNetX MNXR101936

44. Nucleoside-triphosphatase (CTP), EC 3.6.1.15, 3.6.1.5
   CTP + H2O => CDP + H+ + Phosphate  (cytosol)
   Genes: k141_109_141
   Rhea 29387, 29388; KEGG R00569; MetaNetX MNXR102045

45. Pyruvate kinase(4), EC 2.7.1.40
   CDP + H+ + Phosphoenolpyruvate => CTP + Pyruvate  (cytosol)
   Genes: k141_167_13
   KEGG R00572; MetaNetX MNXR103373

46. Nucleoside triphosphate pyrophosphorylase (ctp), EC 3.6.1.65, 3.6.1.8, 3.6.1.9
   CTP + H2O => CMP + H+ + Diphosphate  (cytosol)
   Genes: k141_127_32 or k141_19_16
   Rhea 27762, 27763; KEGG R00515; MetaNetX MNXR102053

47. Ribonucleoside triphosphate reductase  CTP, EC 1.17.4.2
   CTP + Reduced thioredoxin => DCTP + H2O + Oxidized thioredoxin  (cytosol)
   Genes: k141_109_118 or k141_75_133 or (k141_75_133 and k141_75_134)
   KEGG R02022; MetaNetX MNXR104076

48. DCTP deaminase, EC 3.5.4.13
   DCTP + H2O + H+ => DUTP + Ammonium  (cytosol)
   Genes: k141_193_8
   Rhea 22680, 22681; KEGG R02325; MetaNetX MNXR97201

49. DUTP diphosphatase, EC 3.6.1.-, 3.6.1.23, 3.6.1.9
   DUTP + H2O => DUMP + H+ + Diphosphate  (cytosol)
   Genes: k141_19_16 or k141_94_13
   Rhea 10248, 10249; KEGG R02100; MetaNetX MNXR97822

50. 5'-nucleotidase (dUMP), EC 3.1.3.5, 3.1.3.89
   DUMP + H2O => Deoxyuridine + Phosphate  (cytosol)
   Genes: k141_152_109 or k141_195_27
   Rhea 29355, 29356; KEGG R02102; MetaNetX MNXR102028

51. Deoxyuridine kinase (ATP:Deoxyuridine), EC 2.7.1.145, 2.7.1.21
   ATP + Deoxyuridine => ADP + DUMP + H+  (cytosol)
   Genes: k141_109_161
   Rhea 28206, 28207; KEGG R02099; MetaNetX MNXR97817

52. Thymidylate synthase, EC 2.1.1.45
   DUMP + 5,10-Methylenetetrahydrofolate => 7,8-Dihydrofolate + DTMP  (cytosol)
   Genes: k141_106_27
   Rhea 12104, 12105; KEGG R02101; MetaNetX MNXR104889

53. DTMP kinase, EC 2.7.4.12, 2.7.4.13, 2.7.4.9
   ATP + DTMP <=> ADP + DTDP  (cytosol)
   Rhea 13517, 13518; KEGG R02094; MetaNetX MNXR97804

54. Nucleoside-diphosphate kinase (ATP:dTDP), EC 2.7.4.6
   ATP + DTDP <=> ADP + DTTP  (cytosol)
   Genes: k141_142_38 or k141_61_14
   Rhea 27682, 27683; KEGG R02093; MetaNetX MNXR101937

55. Nucleoside triphosphate pyrophosphorylase (dttp), EC 3.6.1.19, 3.6.1.9
   DTTP + H2O => DTMP + H+ + Diphosphate  (cytosol)
   Genes: k141_19_16 or k141_76_53
   Rhea 28534, 28535; KEGG R11323; MetaNetX MNXR97809

56. 5'-nucleotidase (dTMP), EC 3.1.3.35, 3.1.3.5, 3.1.3.89
   DTMP + H2O => Phosphate + Thymidine  (cytosol)
   Genes: k141_152_109 or k141_195_27
   Rhea 11080, 11081; KEGG R01569; MetaNetX MNXR102035

57. Thymidine kinase (ATP:thymidine), EC 2.7.1.145, 2.7.1.21
   ATP + Thymidine => ADP + DTMP + H+  (cytosol)
   Genes: k141_109_161
   Rhea 19129, 19130; KEGG R01567; MetaNetX MNXR104885

58. Uridylate kinase (dUMP), EC 2.7.4.13, 2.7.4.4, 2.7.4.9
   ATP + DUMP <=> ADP + DUDP  (cytosol)
   Genes: k141_106_41 or k141_109_131 or k141_125_39
   Rhea 30655, 30656; KEGG R02098; MetaNetX MNXR105160

59. Nucleoside-diphosphate kinase (ATP:dUDP), EC 2.7.4.6
   ATP + DUDP <=> ADP + DUTP  (cytosol)
   Genes: k141_142_38 or k141_61_14
   Rhea 28582, 28583; KEGG R02331; MetaNetX MNXR101938

60. Nucleoside-diphosphate kinase (ATP:dCDP), EC 2.7.4.6
   ATP + DCDP <=> ADP + DCTP  (cytosol)
   Genes: k141_142_38 or k141_61_14
   Rhea 27678, 27679; KEGG R02326; MetaNetX MNXR101939

61. Nucleoside triphosphate pyrophosphorylase (dctp), EC 3.6.1.12, 3.6.1.65, 3.6.1.9
   DCTP + H2O => DCMP + H+ + Diphosphate  (cytosol)
   Genes: k141_127_32 or k141_19_16
   Rhea 22636, 22637; KEGG R01668; MetaNetX MNXR97203

62. Cytidylate kinase (dCMP), EC 2.7.4.13, 2.7.4.14, 2.7.4.25
   ATP + DCMP <=> ADP + DCDP  (cytosol)
   Genes: k141_106_41
   Rhea 25094, 25095; KEGG R01665; MetaNetX MNXR97053

63. 5'-nucleotidase (dCMP), EC 3.1.3.5, 3.1.3.89
   DCMP + H2O => Deoxycytidine + Phosphate  (cytosol)
   Genes: k141_152_109 or k141_195_27
   Rhea 29363, 29364; KEGG R01664; MetaNetX MNXR102033

64. Deoxycytidine deaminase, EC 3.5.4.5
   Deoxycytidine + H2O + H+ => Deoxyuridine + Ammonium  (cytosol)
   Genes: k141_193_8
   Rhea 13433, 13434; KEGG R02485; MetaNetX MNXR97207

65. Ribonucleoside-triphosphate reductase (CTP) (flavodoxin)
   CTP + Flavodoxin (reduced) - obsolete => DCTP + Flavodoxin (oxidized) - obsolete + H2O  (cytosol)
   Genes: k141_75_133 or (k141_125_129 and k141_75_133) or (k141_189_52 and k141_75_133)
   MetaNetX MNXR104077

66. Ribonucleoside-diphosphate reductase (CDP), EC 1.17.4.1
   CDP + Reduced thioredoxin => DCDP + H2O + Oxidized thioredoxin  (cytosol)
   Genes: k141_109_118 or k141_109_59 or k141_189_107 or k141_31_46
   KEGG R02024; MetaNetX MNXR104064

67. Diguanylate cyclase
   2 GTP => Cyclic diguanosine monophosphate + 2 Diphosphate  (cytosol)
   Genes: k141_200_117 or k141_209_15 or k141_59_60 or k141_62_16 or k141_95_17
   MetaNetX MNXR97353

68. GTP diphosphohydrolase, EC 3.6.1.5
   GTP + 2 H2O => GMP + 2 H+ + 2 Phosphate  (cytosol)
   Genes: k141_195_33
   MetaNetX MNXR100458

69. GTP amine hydrolysis (spontaneous)
   GTP + H2O + H+ => Ammonium + XTP  (cytosol)
   Genes: none (spontaneous)
   MetaNetX MNXR100459

70. Nucleoside triphosphate pyrophosphorylase (xtp), EC 3.6.1.-, 3.6.1.66
   H2O + XTP => H+ + Diphosphate + Xanthosine 5'-phosphate  (cytosol)
   Genes: k141_19_16 or k141_59_93
   Rhea 28610, 28611; KEGG R02720; MetaNetX MNXR102051

71. Guanylate cyclase, EC 4.6.1.1, 4.6.1.2
   GTP => 3',5'-Cyclic GMP + Diphosphate  (cytosol)
   Genes: k141_189_45
   Rhea 13665, 13666; KEGG R00434; MetaNetX MNXR100463

72. 3',5'-cyclic-nucleotide phosphodiesterase, EC 3.1.4.17, 3.1.4.35
   3',5'-Cyclic GMP + H2O => GMP + H+  (cytosol)
   Genes: k141_77_16
   Rhea 16957, 16958; KEGG R01234; MetaNetX MNXR100078

73. Linear diguanylate phosphodiesterase
   5-Phosphoguanylyl(3->5)guanosine + H2O => 2 GMP + H+  (cytosol)
   MetaNetX MNXR101036

74. Nucleoside-diphosphate kinase (ATP:GDP), EC 2.7.4.6
   ATP + GDP <=> ADP + GTP  (cytosol)
   Genes: k141_142_38 or k141_61_14
   Rhea 27686, 27687; KEGG R00330; MetaNetX MNXR96119

75. Nucleoside-diphosphate kinase (ATP:UDP), EC 2.7.4.6
   ATP + UDP <=> ADP + UTP  (cytosol)
   Genes: k141_142_38 or k141_61_14
   Rhea 25098, 25099; KEGG R00156; MetaNetX MNXR101935

76. Nucleoside triphosphate pyrophosphorylase (utp), EC 3.6.1.8, 3.6.1.9
   H2O + UTP => H+ + Diphosphate + UMP  (cytosol)
   Genes: k141_19_16 or k141_76_53
   Rhea 29395, 29396; KEGG R00662; MetaNetX MNXR102055

77. Ribonucleoside triphosphate reductase  UTP, EC 1.17.4.2
   Reduced thioredoxin + UTP => DUTP + H2O + Oxidized thioredoxin  (cytosol)
   Genes: k141_109_118 or k141_75_133 or (k141_75_133 and k141_75_134)
   KEGG R02023; MetaNetX MNXR104079

78. Ribonucleoside-triphosphate reductase (UTP) (flavodoxin)
   Flavodoxin (reduced) - obsolete + UTP => DUTP + Flavodoxin (oxidized) - obsolete + H2O  (cytosol)
   Genes: k141_75_133 or (k141_125_129 and k141_75_133) or (k141_189_52 and k141_75_133)
   MetaNetX MNXR104080

79. Nicotinate-nucleotide adenylyltransferase, EC 2.7.7.1, 2.7.7.18
   ATP + H+ + Nicotinate D-ribonucleotide <=> Deamino-NAD+ + Diphosphate  (cytosol)
   Genes: k141_75_145
   Rhea 22860, 22861; KEGG R03005; MetaNetX MNXR101978

80. 5'-nucleotidase (XMP), EC 3.1.3.5
   H2O + Xanthosine 5'-phosphate => Phosphate + Xanthosine  (periplasm)
   Genes: k141_152_109
   Rhea 28530, 28531; KEGG R02719; MetaNetX MNXR102029

81. 5'-nucleotidase (dIMP) (periplasm)
   DIMP C10H12N4O7P + H2O => Deoxyinosine + Phosphate  (periplasm)
   Genes: k141_152_109
   Rhea 29383, 29384; MetaNetX MNXR102031

82. 5'-nucleotidase (dUMP), EC 3.1.3.5, 3.1.3.89
   DUMP + H2O => Deoxyuridine + Phosphate  (periplasm)
   Genes: k141_152_109
   Rhea 29355, 29356; KEGG R02102; MetaNetX MNXR102028

83. 5'-nucleotidase (UMP), EC 3.1.3.5
   H2O + UMP => Phosphate + Uridine  (periplasm)
   Genes: k141_152_109 or k141_59_101
   Rhea 29359, 29360; KEGG R00963; MetaNetX MNXR102032

84. 5'-nucleotidase (dCMP), EC 3.1.3.5, 3.1.3.89
   DCMP + H2O => Deoxycytidine + Phosphate  (periplasm)
   Genes: k141_152_109
   Rhea 29363, 29364; KEGG R01664; MetaNetX MNXR102033

85. 5'-nucleotidase (CMP), EC 3.1.3.5, 3.1.3.91
   CMP + H2O => Cytidine + Phosphate  (cytosol)
   Genes: k141_152_109 or k141_195_27
   Rhea 29367, 29368; KEGG R00511; MetaNetX MNXR102034

86. ATP:cytidine 5'-phosphotransferase, EC 2.7.1.213, 2.7.1.48
   ATP + Cytidine => ADP + CMP + H+  (cytosol)
   Genes: k141_103_27 or k141_31_11
   Rhea 24674, 24675; KEGG R00513; MetaNetX MNXR97041

87. Cytidine kinase (GTP), EC 2.7.1.213, 2.7.1.48
   Cytidine + GTP => CMP + GDP + H+  (cytosol)
   Genes: k141_103_27 or k141_31_11
   Rhea 28162, 28163; KEGG R00517; MetaNetX MNXR97042

88. 5'-nucleotidase (dTMP), EC 3.1.3.35, 3.1.3.5, 3.1.3.89
   DTMP + H2O => Phosphate + Thymidine  (periplasm)
   Genes: k141_152_109
   Rhea 11080, 11081; KEGG R01569; MetaNetX MNXR102035

89. 5'-nucleotidase (dAMP), EC 3.1.3.5, 3.1.3.89
   DAMP + H2O => Deoxyadenosine + Phosphate  (periplasm)
   Genes: k141_152_109
   Rhea 29371, 29372; KEGG R02088; MetaNetX MNXR102036

90. 5'-nucleotidase (AMP), EC 3.1.3.5
   AMP + H2O => Adenosine + Phosphate  (cytosol)
   Genes: k141_152_109 or k141_195_27
   Rhea 29375, 29376; KEGG R00183; MetaNetX MNXR102037

91. Adenosine deaminase, EC 3.5.4.4
   Adenosine + H2O + H+ => Inosine + Ammonium  (cytosol)
   Genes: k141_109_123
   Rhea 24408, 24409; KEGG R01560; MetaNetX MNXR95432

92. Adenosine kinase, EC 2.7.1.20, 2.7.1.74
   Adenosine + ATP => ADP + AMP + H+  (cytosol)
   Genes: k141_147_38 or k141_61_14
   Rhea 20824, 20825; KEGG R00185; MetaNetX MNXR95456

93. 5'-nucleotidase (dGMP), EC 3.1.3.5, 3.1.3.89
   DGMP + H2O => Deoxyguanosine + Phosphate  (periplasm)
   Genes: k141_152_109
   Rhea 29379, 29380; KEGG R01968; MetaNetX MNXR102038

94. Nucleoside-triphosphatase (GTP), EC 3.6.1.15, 3.6.1.5, 3.6.5.1, 3.6.5.2, 3.6.5.3, 3.6.5.4, 3.6.5.5, 3.6.5.6
   GTP + H2O => GDP + H+ + Phosphate  (cytosol)
   Genes: k141_109_141 or k141_109_149 or k141_17_15 or k141_21_80 or k141_75_4 or (k141_109_82 and k141_17_15 and k141_17_3 and k141_59_93)
   Rhea 19669, 19670; KEGG R00335; MetaNetX MNXR102043

95. Nucleoside triphosphate pyrophosphorylase (gtp), EC 3.6.1.-, 3.6.1.8, 3.6.1.9
   GTP + H2O => GMP + H+ + Diphosphate  (cytosol)
   Genes: k141_167_50 or k141_19_16
   Rhea 29391, 29392; KEGG R00426; MetaNetX MNXR102052

96. Nucleoside triphosphate pyrophosphorylase (atp), EC 3.6.1.8, 3.6.1.9
   ATP + H2O => AMP + H+ + Diphosphate  (cytosol)
   Genes: k141_19_16
   Rhea 14245, 14246; KEGG R00087; MetaNetX MNXR102054

97. Nucleoside triphosphate tripolyhydrolase
   GTP + H2O => Guanosine + Inorganic triphosphate  (cytosol)
   Genes: k141_94_12
   Rhea 30559, 30560; MetaNetX MNXR102058

98. Pyruvate kinase(2), EC 2.7.1.40
   H+ + Phosphoenolpyruvate + UDP => Pyruvate + UTP  (cytosol)
   Genes: k141_167_13
   KEGG R00659; MetaNetX MNXR103372

99. Pyruvate kinase(3), EC 2.7.1.40
   GDP + H+ + Phosphoenolpyruvate => GTP + Pyruvate  (cytosol)
   Genes: k141_167_13
   Rhea 30295, 30296; KEGG R00430; MetaNetX MNXR100460

100. Ribonucleoside-diphosphate reductase (ADP), EC 1.17.4.1
   ADP + Reduced thioredoxin => DADP + H2O + Oxidized thioredoxin  (cytosol)
   Genes: k141_109_118 or k141_109_59 or k141_189_107 or k141_31_46
   KEGG R02017; MetaNetX MNXR104060

101. Deoxyadenylate kinase, EC 2.7.4.11, 2.7.4.13, 2.7.4.3
   ATP + DAMP <=> ADP + DADP  (cytosol)
   Genes: k141_61_14
   Rhea 23100, 23101; KEGG R01547; MetaNetX MNXR96117

102. Nucleoside-diphosphate kinase (ATP:dADP), EC 2.7.4.6
   ATP + DADP <=> ADP + DATP  (cytosol)
   Genes: k141_142_38 or k141_61_14
   Rhea 27674, 27675; KEGG R01137; MetaNetX MNXR101940

103. DATP amine hydrolysis (spontaneous)
   DATP + H2O + H+ => DITP(4-) + Ammonium  (cytosol)
   Genes: none (spontaneous)
   MetaNetX MNXR97174

104. Nucleoside-triphosphatase (dITP)
   DITP(4-) + H2O => DIDP; 2'-deoxyinosine-5'-diphosphate(3-) + H+ + Phosphate  (cytosol)
   Genes: k141_59_93
   Rhea 30859, 30860; MetaNetX MNXR102040

105. Nucleoside triphosphate pyrophosphorylase (ditp), EC 3.6.1.-, 3.6.1.66
   DITP(4-) + H2O => DIMP C10H12N4O7P + H+ + Diphosphate  (cytosol)
   Genes: k141_19_16 or k141_59_93
   Rhea 28342, 28343; KEGG R03531; MetaNetX MNXR102050

106. 5'-nucleotidase (dIMP)
   DIMP C10H12N4O7P + H2O => Deoxyinosine + Phosphate  (cytosol)
   Genes: k141_195_27
   Rhea 29383, 29384; MetaNetX MNXR102031

107. Nucleoside triphosphate pyrophosphorylase (datp), EC 3.6.1.19, 3.6.1.9
   DATP + H2O => DAMP + H+ + Diphosphate  (cytosol)
   Genes: k141_19_16
   Rhea 28334, 28335; MetaNetX MNXR97173

108. 5'-nucleotidase (dAMP), EC 3.1.3.5, 3.1.3.89
   DAMP + H2O => Deoxyadenosine + Phosphate  (cytosol)
   Genes: k141_152_109 or k141_195_27
   Rhea 29371, 29372; KEGG R02088; MetaNetX MNXR102036

109. Deoxyadenosine deaminase, EC 3.5.4.4
   Deoxyadenosine + H2O + H+ => Deoxyinosine + Ammonium  (cytosol)
   Genes: k141_109_123
   Rhea 28190, 28191; KEGG R02556; MetaNetX MNXR97076

110. Ribonucleoside-diphosphate reductase (GDP), EC 1.17.4.1
   GDP + Reduced thioredoxin => DGDP + H2O + Oxidized thioredoxin  (cytosol)
   Genes: k141_109_118 or k141_109_59 or k141_189_107 or k141_31_46
   KEGG R02019; MetaNetX MNXR104062

111. Deoxyguanylate kinase (dGMP:ATP), EC 2.7.4.12, 2.7.4.13, 2.7.4.8
   ATP + DGMP <=> ADP + DGDP  (cytosol)
   Genes: k141_75_144
   Rhea 12697, 12698; KEGG R02090; MetaNetX MNXR97320

112. Nucleoside-diphosphate kinase (ATP:dGDP), EC 2.7.4.6
   ATP + DGDP <=> ADP + DGTP  (cytosol)
   Genes: k141_142_38 or k141_61_14
   Rhea 27690, 27691; KEGG R01857; MetaNetX MNXR96118

113. Nucleoside triphosphate pyrophosphorylase (dgtp), EC 3.6.1.-, 3.6.1.19, 3.6.1.9
   DGTP + H2O => DGMP + H+ + Diphosphate  (cytosol)
   Genes: k141_167_50 or k141_19_16
   Rhea 28362, 28363; KEGG R01855; MetaNetX MNXR102049

114. 5'-nucleotidase (dGMP), EC 3.1.3.5, 3.1.3.89
   DGMP + H2O => Deoxyguanosine + Phosphate  (cytosol)
   Genes: k141_152_109 or k141_195_27
   Rhea 29379, 29380; KEGG R01968; MetaNetX MNXR102038

115. Nucleoside triphosphate tripolyhydrolase, EC 3.1.5.1
   DGTP + H2O => Deoxyguanosine + Inorganic triphosphate  (cytosol)
   Genes: k141_94_12
   Rhea 15193, 15194; KEGG R01856; MetaNetX MNXR102057

116. Ribonucleoside-diphosphate reductase (UDP), EC 1.17.4.1
   Reduced thioredoxin + UDP => DUDP + H2O + Oxidized thioredoxin  (cytosol)
   Genes: k141_109_118 or k141_109_59 or k141_189_107 or k141_31_46
   KEGG R02018; MetaNetX MNXR104066

117. Ribonucleoside triphosphate reductase  ATP, EC 1.17.4.2
   ATP + Reduced thioredoxin => DATP + H2O + Oxidized thioredoxin  (cytosol)
   Genes: k141_109_118 or k141_75_133 or (k141_75_133 and k141_75_134)
   KEGG R02014; MetaNetX MNXR104070

118. Ribonucleoside-triphosphate reductase (ATP) (flavodoxin)
   ATP + Flavodoxin (reduced) - obsolete => DATP + Flavodoxin (oxidized) - obsolete + H2O  (cytosol)
   Genes: k141_75_133 or (k141_125_129 and k141_75_133) or (k141_189_52 and k141_75_133)
   MetaNetX MNXR104071

119. Ribonucleoside triphosphate reductase  GTP, EC 1.17.4.2
   GTP + Reduced thioredoxin => DGTP + H2O + Oxidized thioredoxin  (cytosol)
   Genes: k141_109_118 or k141_75_133 or (k141_75_133 and k141_75_134)
   KEGG R02020; MetaNetX MNXR104073

120. Ribonucleoside-triphosphate reductase (GTP) (flavodoxin)
   Flavodoxin (reduced) - obsolete + GTP => DGTP + Flavodoxin (oxidized) - obsolete + H2O  (cytosol)
   Genes: k141_75_133 or (k141_125_129 and k141_75_133) or (k141_189_52 and k141_75_133)
   MetaNetX MNXR104074

Genes: k141_59_101, k141_195_27, k141_109_123, k141_61_14, k141_147_38, k141_167_50, k141_125_14, k141_176_24, k141_61_13, k141_62_73, k141_102_15, k141_109_31, k141_200_2, k141_103_27, k141_31_11, k141_106_41, k141_58_15, k141_193_8, k141_75_144, k141_200_117, k141_209_15, k141_59_60, k141_62_16, k141_95_17, k141_58_17, k141_109_161, k141_180_101, k141_196_4, k141_19_16, k141_94_13, k141_195_33, k141_189_45, k141_125_124, k141_142_38, k141_75_145, k141_152_109, k141_109_141, k141_59_93, k141_109_149, k141_17_15, k141_21_80, k141_75_4, k141_109_82, k141_17_3, k141_127_32, k141_76_53, k141_94_12, k141_77_16, k141_167_13, k141_109_118, k141_109_59, k141_189_107, k141_31_46, k141_75_133, k141_75_134, k141_125_129, k141_189_52, k141_106_27, k141_109_131, k141_147_29, k141_125_39

Subsystem: Nucleotide Salvage Pathway